iPP668 (opencobra/m_model_collection): Fatty Acid Metabolism
Organism: an organism or community that the file does not name
27 reactions.
The model file names no subsystems; reactions are grouped by the subsystem or pathway that their identifiers have in BiGG, VMH, KEGG or MetaCyc, so a group may be only a fragment of its pathway.

1. Acetyl CoA C acetyltransferase  octanoyl CoA   peroxisomal (ACACT4p), EC 2.3.1.16, 2.3.1.9
   3odcoa + coa → occoa + accoa  (glyoxysome)

2. Carnitine O acetyltransferase  reverse direction  peroxisomal (CSNATp), EC 2.3.1.7
   crn + accoa ⇌ coa + acrn  (glyoxysome)

3. Acetyl CoA C acyltransferase  decanoyl CoA   peroxisomal (ACACT5p), EC 2.3.1.9
   3oddcoa + coa → accoa + dcacoa  (glyoxysome)

4. Acetyl CoA C acetyltransferase  dodecanoyl   peroxisomal (ACACT6p), EC 2.3.1.16, 2.3.1.9
   3otdcoa + coa → ddcacoa + accoa  (glyoxysome)

5. Acetyl CoA acyltransferase  tetradecanoyl CoA   peroxisomal (ACACT7p), EC 2.3.1.155, 2.3.1.16, 2.3.1.9
   coa + 3ohdcoa → accoa + tdcoa  (glyoxysome)

6. Acetyl CoA acyltransferase  hexadecanoyl CoA   peroxisomal (ACACT8p)
   3ohodcoa + coa → pmtcoa + accoa  (glyoxysome)

7. Acyl CoA oxidase  hexadecanoyl CoA   peroxisomal (ACOAO7p)
   o2 + pmtcoa → h2o2 + hdd2coa  (glyoxysome)

8. Peroxisomal acyl CoA thioesterase (PTE2x), EC 3.1.2.2, 3.1.2.22
   pmtcoa + h2o → h + hdca + coa  (glyoxysome)

9. Acetyl CoA acyltransferase  tetracosanoyl CoA   peroxisomal (ACACT9p)
   3ohxccoa + coa → ttccoa + accoa  (glyoxysome)

10. Carnitine O aceyltransferase  mitochondrial (CSNATm), EC 2.3.1.7
   acrn + coa ⇌ crn + accoa  (mitochondria)

11. Palmitoyl CoA desaturase  n C160CoA   n C161CoA (DESAT16), EC 1.14.19.1
   h + pmtcoa + o2 + nadph → 2 h2o + hdcoa + nadp  (cytoplasm)

12. Stearoyl CoA desaturase  n C180CoA   n C181CoA (DESAT18), EC 1.14.19.1
   h + nadph + o2 + stcoa → 2 h2o + odecoa + nadp  (cytoplasm)

13. Fatty acyl ACP hydrolase (FA180ACPH), EC 3.1.2.14
   h2o + ocdcaACP ⇌ ocdca + h + ACP  (cytoplasm)

14. Fatty acyl ACP hydrolase (FA181ACPH), EC 3.1.2.14
   h2o + octeACP ⇌ ACP + h + ocdcea  (cytoplasm)

15. Fatty acyl ACP hydrolase (FA182ACPH)
   h2o + ocdcyaACP ⇌ ACP + h + ocdcya  (cytoplasm)

16. Fatty acid synthase  n C240   lumped reaction (FAS240_L)
   ocdca + 6 nadph + 9 h + 3 malcoa → 3 h2o + 3 co2 + 6 nadp + 3 coa + ttc  (cytoplasm)

17. Fatty acid synthase  n C260 (FAS260)
   malcoa + 2 nadph + 3 h + ttc → h2o + co2 + hexc + 2 nadp + coa  (cytoplasm)

18. Fatty acid  CoA ligase  tetradecenoate (FACOAL141), EC 6.2.1.3
   atp + ttdcea + coa ⇌ ppi + tdecoa + amp  (cytoplasm)

19. Fatty acid synthase  n C80   lumped reaction (FAS80_L), EC 2.3.1.85
   accoa + 3 malcoa + 6 nadph + 8 h → 2 h2o + 3 co2 + 6 nadp + 4 coa + octa  (cytoplasm)

20. Fatty acid synthase  n C100 (FAS100), EC 2.3.1.85
   octa + 2 nadph + 3 h + malcoa → h2o + co2 + 2 nadp + coa + dca  (cytoplasm)

21. Fatty acid synthase  n C120 (FAS120), EC 2.3.1.85
   malcoa + 2 nadph + 3 h + dca → h2o + co2 + coa + ddca + 2 nadp  (cytoplasm)

22. Fatty acid synthase  n C140 (FAS140), EC 2.3.1.85
   malcoa + 2 nadph + 3 h + ddca → h2o + co2 + ttdca + 2 nadp + coa  (cytoplasm)

23. Fatty acid synthase  n C160 (FAS160), EC 2.3.1.85
   3 h + 2 nadph + ttdca + malcoa → h2o + co2 + hdca + 2 nadp + coa  (cytoplasm)

24. Fatty acid synthase  n C180 (FAS180), EC 2.3.1.85
   malcoa + 2 nadph + 3 h + hdca → h2o + ocdca + 2 nadp + coa + co2  (cytoplasm)

25. Fatty acid synthase  n C181 (FAS181)
   4 h + 3 nadph + o2 + hdca + malcoa → 3 h2o + co2 + ocdcea + 3 nadp + coa  (cytoplasm)

26. Fatty acid synthase  n C161 (FAS161)
   o2 + 4 h + 3 nadph + ttdca + malcoa → 3 h2o + co2 + coa + hdcea + 3 nadp  (cytoplasm)

27. Malonyl CoA ACP transacylase  mitochondrial (MCOATAm), EC 2.3.1.-, 2.3.1.0, 2.3.1.39
   malcoa + ACP ⇌ coa + malACP  (mitochondria)